Riboflavin metabolism in Bacillus infantis NRRL B-14911
Subsystem of 1367477.3 (emmamglass/ProbioticsAndWomensHealth), a genome-scale metabolic model of Bacillus infantis NRRL B-14911. It holds 10 reactions and 15 genes.
The model file names no subsystems; reactions are grouped by the subsystem or pathway that their identifiers have in BiGG, VMH, KEGG or MetaCyc, so a group may be only a fragment of its pathway.
The model names genes by KEGG entries, such as bif:N288_15465. These are probably homologs, not this organism's own genes.

1. 5-amino-6-(5-phosphoribitylamino)uracil phosphatase, EC 3.1.3.-, 3.1.3.104
   5-Amino-6--5-phosphoribitylaminouracil + H2O => 4--1-D-Ribitylamino-5-aminouracil + Phosphate  (cytosol)
   Genes: bif:N288_15465 or bmd:BMD_1929 or bif:N288_07445 or vig:BKP57_17365 or lgy:T479_03480 or bae:BATR1942_15815 or erm:EYR00_04730 or hhd:HBHAL_4940

2. 5-amino-6-(D-ribitylamino)uracil butanedionetransferase, EC 2.5.1.78
   3-4-dihydroxy-2-butanone4-phosphate + 4--1-D-Ribitylamino-5-aminouracil => 2 H2O + Phosphate + H+ + 6-7-Dimethyl-8--1-D-ribityllumazine  (cytosol)
   Genes: bif:N288_15930

3. 6,7-Dimethyl-8-(1-D-ribityl)lumazine:6,7-dimethyl-8-(1-D-ribityl), EC 2.5.1.9
   2 6-7-Dimethyl-8--1-D-ribityllumazine + H+ => Riboflavin + 4--1-D-Ribitylamino-5-aminouracil  (cytosol)
   Genes: bif:N288_15940

4. ATP:riboflavin 5'-phosphotransferase, EC 2.7.1.26
   ATP + Riboflavin <=> ADP + FMN  (cytosol)
   Genes: sbr:SY1_23010 or bif:N288_09965

5. ATP:FMN adenylyltransferase, EC 2.7.7.2
   ATP + FMN => PPi + FAD  (cytosol)
   Genes: sbr:SY1_23010 or bif:N288_09965

6. Fmn Hydrolase, EC 3.1.3.-, 3.1.3.102, 3.1.3.2
   H2O + FMN => Phosphate + H+ + Riboflavin  (cytosol)
   Genes: erm:EYR00_04730

7. 5-Amino-6-(5-Phosphoribitylamino)Uracil:Nadp+ 1'-Oxidoreductase, EC 1.1.1.193
   NADP + 5-Amino-6--5-phosphoribitylaminouracil <=> NADPH + H+ + 5-Amino-6--5-phosphoribosylaminouracil  (cytosol)
   Genes: bif:N288_15945

8. 3,4-Dihydroxy-2-butanone 4-phosphate synthase, EC 4.1.99.12
   D-Ribulose5-phosphate => Formate + H+ + 3-4-dihydroxy-2-butanone4-phosphate  (cytosol)
   Genes: bif:N288_15935

9. GTP 7,8-8,9-dihydrolase (diphosphate-forming), EC 3.5.4.25
   3 H2O + GTP => PPi + Formate + 3 H+ + 2,5-Diamino-6-(5'-phosphoribosylamino)-4-pyrimidineone  (cytosol)
   Genes: bif:N288_15935 or arn:CGK93_10245

10. 2,5-Diamino-6-hydroxy-4-(5-phosphoribosylamino)-pyrimidine 2-aminohydrolase, EC 3.5.4.26
   2,5-Diamino-6-(5'-phosphoribosylamino)-4-pyrimidineone + H2O + H+ => 5-Amino-6--5-phosphoribosylaminouracil + NH3  (cytosol)
   Genes: bif:N288_15945